One subsystem of AGORA2 Clostridioides difficile QCD 37x79, a genome-scale metabolic model of Clostridioides difficile QCD 37x79, version 2.01: 19 reactions and 16 genes.

1. 2-oxoglutarate synthase (irreversible)
   CO2 + Reduced ferredoxin + Succinyl-CoA -> 2-Oxoglutarate + CoA + Oxidized ferredoxin + H+  (cytosol)
   Genes: (AEC_RS0212615 or AEC_RS0213735 or AEC_RS0202330) or (AEC_RS0212605 or AEC_RS0202340 or AEC_RS0213725) or (AEC_RS0213730 or AEC_RS0212610 or AEC_RS0202335) or AEC_RS0202325

2. 2-oxoglutarate dehydrogenase, EC 1.2.4.2
   2-Oxoglutarate + H+ + Thiamine diphosphate -> 3-Carboxy-1-hydroxypropyl-ThPP + CO2  (cytosol)
   Genes: 479834.4.1858_13.peg

3. 3-Carboxy-1-hydroxypropyl-ThPP:lipoamide, EC 1.2.4.2
   3-Carboxy-1-hydroxypropyl-ThPP + lipoamide <-> S-Succinyldihydrolipoamide + Thiamine diphosphate  (cytosol)
   Genes: 479834.4.1858_13.peg

4. succinate dehyrdogenase, EC 1.3.99.1
   FADH2 + Ubiquinone-8 <-> FAD + Ubiquinol-8  (cytosol)

5. succinyl-CoA:enzyme N6-(dihydrolipoyl)lysine S-succinyltransferase, irreversible
   dihydrolipoamide + Succinyl-CoA -> S-Succinyldihydrolipoamide + CoA  (cytosol)
   Genes: 479834.4.1858_13.peg

6. Aconitase, EC 4.2.1.3
   Citrate <-> Isocitrate  (cytosol)

7. aconitase (half-reaction B, Isocitrate hydro-lyase), EC 4.2.1.3
   cis-Aconitate + H2O <-> Isocitrate  (cytosol)
   Genes: (AEC_RS0205805 or WP_009892801.1) and unknown gene

8. isocitrate dehydrogenase NAD irreversible
   Isocitrate + NAD+ -> 2-Oxoglutarate + CO2 + NADH  (cytosol)
   Genes: 479834.4.276_8.peg

9. Isocitrate Dehydrogenase (NADP), EC 1.1.1.42
   Isocitrate + NADP+ -> 2-Oxoglutarate + CO2 + NADPH  (cytosol)

10. aconitase (half-reaction A, Citrate hydro-lyase), EC 4.2.1.3
   Citrate <-> cis-Aconitate + H2O  (cytosol)
   Genes: (AEC_RS0205805 or WP_009892801.1) and unknown gene

11. citrate synthase, EC 2.3.3.1, 2.3.3.16, 2.3.3.3
   Acetyl-CoA + H2O + Oxaloacetate -> Citrate + CoA + H+  (cytosol)

12. fumarate reductase, EC 1.3.99.1
   Fumarate + Menaquinol 8 -> Menaquinone 8 + Succinate  (cytosol)

13. succinate dehydrogenase, EC 1.3.5.2
   FAD + Succinate <-> FADH2 + Fumarate  (cytosol)

14. fumarate reductase, EC 1.3.99.1
   2-Demethylmenaquinol 8 + Fumarate -> 2-Demethylmenaquinone 8 + Succinate  (cytosol)

15. succinate dehydrogenase (irreversible), EC 1.3.5.2
   Ubiquinone-8 + Succinate -> Fumarate + Ubiquinol-8  (cytosol)

16. fumarate reductase, EC 1.3.99.1
   Fumarate + Ubiquinol-8 -> Ubiquinone-8 + Succinate  (cytosol)

17. Fumarase, EC 4.2.1.2
   Fumarate + H2O <-> L-malate  (cytosol)

18. Malate Dehydrogenase, EC 1.1.1.299, 1.1.1.37
   L-malate + NAD+ <-> H+ + NADH + Oxaloacetate  (cytosol)

19. ITP oxaloacetate carboxy lyase adding ITP phosphoenolpyruvate forming, irreversible
   ITP(3-) + Oxaloacetate -> CO2 + IDP(3-) + Phosphoenolpyruvate  (cytosol)
   Genes: WP_009890797.1 or AEC_RS0214540

Subsystem: Citric acid cycle